Pathway: Nucleotide metabolism - Styela clava (leathery sea squirt)
KEGG pathway sclv01232
Organism: Styela clava (leathery sea squirt) (Eukaryotes > Animals > other Chordates > Tunicates)
The steps and any description are KEGG's general ones. This genome's genes are matched to them by orthology.
Class: Pathway map

Deoxyribonucleotide biosynthesis, ADP/GDP/CDP/UDP => dATP/dGTP/dCTP/dUTP (module M00053, complete in this genome):
(1) ADP => dADP. dADP + Thioredoxin disulfide + H2O <=> Thioredoxin + ADP (R02017, EC 1.17.4.1). Catalysed by ribonucleoside-diphosphate reductase subunit M1: 120340964; ribonucleoside-diphosphate reductase subunit M2: 120329712, 120348609.
(2) dADP <=> dATP. ATP + dADP <=> ADP + dATP (R01137, EC 2.7.4.6). Catalysed by nucleoside-diphosphate kinase: 120328132, 120331101; adenylate/nucleoside-diphosphate kinase: 120338374.
(3) New starting compound: GDP => dGDP. dGDP + Thioredoxin disulfide + H2O <=> GDP + Thioredoxin (R02019, EC 1.17.4.1). Catalysed by ribonucleoside-diphosphate reductase subunit M1: 120340964; ribonucleoside-diphosphate reductase subunit M2: 120329712, 120348609.
(4) dGDP <=> dGTP. ATP + dGDP <=> ADP + dGTP (R01857, EC 2.7.4.6). Catalysed by nucleoside-diphosphate kinase: 120328132, 120331101; adenylate/nucleoside-diphosphate kinase: 120338374.
(5) New starting compound: CDP => dCDP. dCDP + Thioredoxin disulfide + H2O <=> Thioredoxin + CDP (R02024, EC 1.17.4.1). Catalysed by ribonucleoside-diphosphate reductase subunit M1: 120340964; ribonucleoside-diphosphate reductase subunit M2: 120329712, 120348609.
(6) dCDP <=> dCTP. ATP + dCDP <=> ADP + dCTP (R02326, EC 2.7.4.6). Catalysed by nucleoside-diphosphate kinase: 120328132, 120331101; adenylate/nucleoside-diphosphate kinase: 120338374.
(7) New starting compound: UDP <=> dUDP. dUDP + Thioredoxin disulfide + H2O <=> Thioredoxin + UDP (R02018, EC 1.17.4.1). Catalysed by ribonucleoside-diphosphate reductase subunit M1: 120340964; ribonucleoside-diphosphate reductase subunit M2: 120329712, 120348609.
(8) dUDP <=> dUTP. ATP + dUDP <=> ADP + dUTP (R02331, EC 2.7.4.6). Catalysed by nucleoside-diphosphate kinase: 120328132, 120331101; adenylate/nucleoside-diphosphate kinase: 120338374.

Adenine ribonucleotide degradation, AMP => Urate (module M00958, complete in this genome):
(1) AMP => IMP. AMP + H2O <=> IMP + Ammonia (R00181, EC 3.5.4.6). Catalysed by AMP deaminase: 120325707, 120338296.
(2) IMP => Inosine. IMP + H2O <=> Inosine + Orthophosphate (R01126, EC 3.1.3.5). Catalysed by 5'-nucleotidase: 120327836, 120338722, 120344032.
(3) From the substrate of step 1: AMP => Adenosine. AMP + H2O <=> Adenosine + Orthophosphate (R00183, EC 3.1.3.5). Catalysed by 5'-nucleotidase: 120327836, 120338722, 120344032.
(4) Adenosine => Inosine. Adenosine + H2O <=> Inosine + Ammonia (R01560, EC 3.5.4.4). Catalysed by adenosine deaminase: 120331087, 120331649; purine-nucleoside/S-methyl-5'-thioadenosine phosphorylase / adenosine deaminase: 120332482.
(5) Inosine <=> Hypoxanthine. Inosine + Orthophosphate <=> Hypoxanthine + alpha-D-Ribose 1-phosphate (R01863, EC 2.4.2.1). Catalysed by purine-nucleoside phosphorylase: 120338831; purine-nucleoside/S-methyl-5'-thioadenosine phosphorylase / adenosine deaminase: 120332482.
(6) Hypoxanthine => Xanthine. Hypoxanthine + NAD+ + H2O <=> Xanthine + NADH + H+ (R01768, EC 1.17.1.4). Catalysed by xanthine dehydrogenase/oxidase: 120338173, 120340015, 120342206, 120342361, 120342964, 120343470. Alternatively: Hypoxanthine + Oxygen + H2O <=> Xanthine + Hydrogen peroxide (R01769, EC 1.17.3.2). Catalysed by xanthine dehydrogenase/oxidase: 120338173, 120340015, 120342206, 120342361, 120342964, 120343470.
(7) Xanthine => Urate. Xanthine + NAD+ + H2O <=> Urate + NADH + H+ (R02103, EC 1.17.1.4). Catalysed by xanthine dehydrogenase/oxidase: 120338173, 120340015, 120342206, 120342361, 120342964, 120343470. Alternatively: Xanthine + H2O + Oxygen <=> Urate + Hydrogen peroxide (R02107, EC 1.17.3.2). Catalysed by xanthine dehydrogenase/oxidase: 120338173, 120340015, 120342206, 120342361, 120342964, 120343470.

Pyrimidine deoxyribonucleotide biosynthesis, UDP => dTTP (module M00938, complete in this genome):
(1) UDP <=> dUDP. Reaction R02018 (120340964, 120329712, 120348609), as in step 7 of module M00053.
(2) dUDP <=> dUTP. Reaction R02331 (120328132, 120331101, 120338374), as in step 8 of module M00053.
(3) dUTP => dUMP. dUTP + H2O <=> dUMP + Diphosphate (R02100, EC 3.6.1.23). Catalysed by dUTP diphosphatase: 120333456.
(4) dUMP => dTMP. dUMP + 5,10-Methylenetetrahydrofolate <=> Dihydrofolate + dTMP (R02101, EC 2.1.1.45). Catalysed by thymidylate synthase: 120339323.
(5) dTMP => dTDP. ATP + dTMP <=> ADP + dTDP (R02094, EC 2.7.4.9). Catalysed by dTMP kinase: 120332844.
(6) dTDP <=> dTTP. ATP + dTDP <=> ADP + dTTP (R02093, EC 2.7.4.6). Catalysed by nucleoside-diphosphate kinase: 120328132, 120331101; adenylate/nucleoside-diphosphate kinase: 120338374.

Adenine ribonucleotide biosynthesis, IMP => ADP,ATP (module M00049, complete in this genome):
(1) IMP => N6-(1,2-Dicarboxyethyl)-AMP. GTP + IMP + L-Aspartate <=> GDP + Orthophosphate + N6-(1,2-Dicarboxyethyl)-AMP (R01135, EC 6.3.4.4). Catalysed by adenylosuccinate synthase: 120335630.
(2) N6-(1,2-Dicarboxyethyl)-AMP => AMP. N6-(1,2-Dicarboxyethyl)-AMP <=> Fumarate + AMP (R01083, EC 4.3.2.2). Catalysed by adenylosuccinate lyase: 120336793.
(3) AMP <=> ADP. ATP + AMP <=> 2 ADP (R00127, EC 2.7.4.3). Catalysed by adenylate kinase: 120326259, 120335782, 120345558; adenylate kinase: 120342417; adenylate/nucleoside-diphosphate kinase: 120338374. Alternatively: Nucleoside triphosphate + AMP <=> NDP + ADP (R00333, EC 2.7.4.10). Catalysed by nucleoside-triphosphate--adenylate kinase: 120327552.
(4) ADP <=> ATP. ATP + NDP <=> ADP + Nucleoside triphosphate (R00331, EC 2.7.4.6). Catalysed by nucleoside-diphosphate kinase: 120328132, 120331101; adenylate/nucleoside-diphosphate kinase: 120338374.

Guanine ribonucleotide biosynthesis, IMP => GDP,GTP (module M00050, complete in this genome):
(1) IMP => Xanthosine 5'-phosphate. IMP + NAD+ + H2O <=> Xanthosine 5'-phosphate + NADH + H+ (R01130, EC 1.1.1.205). Catalysed by IMP dehydrogenase: 120325778, 120345456.
(2) Xanthosine 5'-phosphate => GMP. ATP + Xanthosine 5'-phosphate + Ammonia <=> AMP + Diphosphate + GMP (R01230, EC 6.3.5.2). Catalysed by GMP synthase (glutamine-hydrolysing): 120326697. Alternatively: ATP + Xanthosine 5'-phosphate + L-Glutamine + H2O <=> AMP + Diphosphate + GMP + L-Glutamate (R01231, EC 6.3.5.2). Catalysed by GMP synthase (glutamine-hydrolysing): 120326697.
(3) GMP <=> GDP. ATP + GMP <=> ADP + GDP (R00332, EC 2.7.4.8). Catalysed by guanylate kinase: 120341925, 120347688.
(4) GDP <=> GTP. ATP + GDP <=> ADP + GTP (R00330, EC 2.7.4.6). Catalysed by nucleoside-diphosphate kinase: 120328132, 120331101; adenylate/nucleoside-diphosphate kinase: 120338374.

Pyrimidine ribonucleotide biosynthesis, UMP => UDP/UTP,CDP/CTP (module M00052, complete in this genome):
(1) UMP <=> UDP. ATP + UMP <=> ADP + UDP (R00158, EC 2.7.4.14). Catalysed by UMP-CMP kinase: 120334005, 120336400; UMP-CMP kinase 2, mitochondrial: 120327944.
(2) UDP <=> UTP. ATP + UDP <=> ADP + UTP (R00156, EC 2.7.4.6). Catalysed by nucleoside-diphosphate kinase: 120328132, 120331101; adenylate/nucleoside-diphosphate kinase: 120338374.
(3) UTP => CTP. ATP + UTP + Ammonia <=> ADP + Orthophosphate + CTP (R00571, EC 6.3.4.2). Catalysed by CTP synthase: 120348504. Alternatively: ATP + UTP + L-Glutamine + H2O <=> ADP + Orthophosphate + CTP + L-Glutamate (R00573, EC 6.3.4.2). Catalysed by CTP synthase: 120348504.
(4) CTP <=> CDP. ATP + CDP <=> ADP + CTP (R00570, EC 2.7.4.6). Catalysed by nucleoside-diphosphate kinase: 120328132, 120331101; adenylate/nucleoside-diphosphate kinase: 120338374.

Guanine ribonucleotide degradation, GMP => Urate (module M00959, partly present):
(1) GMP => Guanosine. GMP + H2O <=> Guanosine + Orthophosphate (R01227, EC 3.1.3.5). Catalysed by 5'-nucleotidase: 120327836, 120338722, 120344032.
(2) Guanosine <=> Guanine. Guanosine + Orthophosphate <=> Guanine + alpha-D-Ribose 1-phosphate (R02147, EC 2.4.2.1). Catalysed by purine-nucleoside phosphorylase: 120338831; purine-nucleoside/S-methyl-5'-thioadenosine phosphorylase / adenosine deaminase: 120332482.
(3) Guanine => Xanthine. Reaction R01676. No gene is listed for this step.
(4) Xanthine => Urate. Reaction R02103 (120338173, 120340015, 120342206, 120342361, 120342964, 120343470), as in step 7 of module M00958. Alternatively: Reaction R02107 (120338173, 120340015, 120342206, 120342361, 120342964, 120343470), as in step 7 of module M00958.

Further reactions:
  Adenine <=> AMP. AMP + Diphosphate <=> Adenine + 5-Phospho-alpha-D-ribose 1-diphosphate (R00190, EC 2.4.2.7). Catalysed by adenine phosphoribosyltransferase: 120337544.
  Hypoxanthine => IMP. IMP + Diphosphate <=> Hypoxanthine + 5-Phospho-alpha-D-ribose 1-diphosphate (R01132, EC 2.4.2.8). Catalysed by hypoxanthine phosphoribosyltransferase: 120337834.
  GDP => GMP. GDP + H2O <=> GMP + Orthophosphate (R00328, EC 3.6.1.6). Catalysed by ectonucleoside triphosphate diphosphohydrolase 5/6: 120336934; soluble calcium-activated nucleotidase 1: 120335897, 120335901; ectonucleoside triphosphate diphosphohydrolase 4: 120344495.
  GMP => IMP. IMP + Ammonia + NADP+ <=> GMP + NADPH + H+ (R01134, EC 1.7.1.7). Catalysed by GMP reductase: 120326852.
  Deoxyguanosine => dGMP. ATP + Deoxyguanosine <=> ADP + dGMP (R01967, EC 2.7.1.113). Catalysed by deoxycitidine/deoxyadenosine/deoxyguanosine kinase: 120347662.
  dGMP => Deoxyguanosine. dGMP + H2O <=> Deoxyguanosine + Orthophosphate (R01968, EC 3.1.3.5, 3.1.3.89). Catalysed by 5'-nucleotidase: 120327836, 120338722, 120344032; 5'-deoxynucleotidase: 120340100.
  Deoxyguanosine <=> Guanine. Deoxyguanosine + Orthophosphate <=> Guanine + 2-Deoxy-D-ribose 1-phosphate (R01969, EC 2.4.2.1). Catalysed by purine-nucleoside phosphorylase: 120338831.
  Guanine => GMP. GMP + Diphosphate <=> Guanine + 5-Phospho-alpha-D-ribose 1-diphosphate (R01229, EC 2.4.2.8). Catalysed by hypoxanthine phosphoribosyltransferase: 120337834.
  dGMP <=> dGDP. ATP + dGMP <=> ADP + dGDP (R02090, EC 2.7.4.8). Catalysed by guanylate kinase: 120341925, 120347688.
  UMP => Uridine. UMP + H2O <=> Uridine + Orthophosphate (R00963, EC 3.1.3.5). Catalysed by 5'-nucleotidase: 120327836, 120338722, 120344032.
  Uridine => UMP. ATP + Uridine <=> ADP + UMP (R00964, EC 2.7.1.48). Catalysed by uridine kinase: 120343926, 120345268.
  Uridine => UMP. GTP + Uridine <=> GDP + UMP (R00968, EC 2.7.1.48). Catalysed by uridine kinase: 120343926, 120345268.
  Uridine <=> Uracil. Uridine + Orthophosphate <=> Uracil + alpha-D-Ribose 1-phosphate (R01876, EC 2.4.2.3). Catalysed by uridine phosphorylase: 120331497, 120331498, 120342808.
  CMP => Cytidine. CMP + H2O <=> Cytidine + Orthophosphate (R00511, EC 3.1.3.5, 3.1.3.91). Catalysed by 5'-nucleotidase: 120327836, 120338722, 120344032; 7-methylguanosine nucleotidase: 120337269.
  Cytidine => CMP. ATP + Cytidine <=> ADP + CMP (R00513, EC 2.7.1.48). Catalysed by uridine kinase: 120343926, 120345268.
  CMP <=> CDP. ATP + CMP <=> ADP + CDP (R00512, EC 2.7.4.14). Catalysed by UMP-CMP kinase: 120334005, 120336400; UMP-CMP kinase 2, mitochondrial: 120327944.
  Cytidine => CMP. GTP + Cytidine <=> GDP + CMP (R00517, EC 2.7.1.48). Catalysed by uridine kinase: 120343926, 120345268.
  Cytidine => Uridine. Cytidine + H2O <=> Uridine + Ammonia (R01878, EC 3.5.4.5). Catalysed by cytidine deaminase: 120328481, 120331939.
  dCMP => dUMP. dCMP + H2O <=> dUMP + Ammonia (R01663, EC 3.5.4.12). Catalysed by dCMP deaminase: 120340581.
  dUMP => dUDP. ATP + dUMP <=> ADP + dUDP (R02098, EC 2.7.4.9). Catalysed by dTMP kinase: 120332844.
  dUMP => Deoxyuridine. dUMP + H2O <=> Deoxyuridine + Orthophosphate (R02102, EC 3.1.3.5, 3.1.3.89). Catalysed by 5'-nucleotidase: 120327836, 120338722, 120344032; 5'-deoxynucleotidase: 120340100.
  Deoxyuridine => dUMP. ATP + Deoxyuridine <=> ADP + dUMP (R02099, EC 2.7.1.21). Catalysed by thymidine kinase: 120342857.
  dCMP => Deoxycytidine. dCMP + H2O <=> Deoxycytidine + Orthophosphate (R01664, EC 3.1.3.5, 3.1.3.89). Catalysed by 5'-nucleotidase: 120327836, 120338722, 120344032; 5'-deoxynucleotidase: 120340100.
  Deoxycytidine => dCMP. ATP + Deoxycytidine <=> ADP + dCMP (R01666, EC 2.7.1.74). Catalysed by deoxycitidine/deoxyadenosine/deoxyguanosine kinase: 120347662.
  dCMP <=> dCDP. ATP + dCMP <=> ADP + dCDP (R01665, EC 2.7.4.14). Catalysed by UMP-CMP kinase: 120334005, 120336400; UMP-CMP kinase 2, mitochondrial: 120327944.
  Deoxycytidine => Deoxyuridine. Deoxycytidine + H2O <=> Deoxyuridine + Ammonia (R02485, EC 3.5.4.5). Catalysed by cytidine deaminase: 120328481, 120331939.
  dTMP => Thymidine. dTMP + H2O <=> Thymidine + Orthophosphate (R01569, EC 3.1.3.5, 3.1.3.89). Catalysed by 5'-nucleotidase: 120327836, 120338722, 120344032; 5'-deoxynucleotidase: 120340100.
  Thymidine => dTMP. ATP + Thymidine <=> ADP + dTMP (R01567, EC 2.7.1.21). Catalysed by thymidine kinase: 120342857.
  dTTP => dTMP. dTTP + H2O <=> dTMP + Diphosphate (R11323, EC 3.6.1.9). Catalysed by ectonucleotide pyrophosphatase/phosphodiesterase family member 1/3: 120333394, 120340932, 120341153, 120341301.
  Adenosine <=> AMP. ATP + Adenosine <=> ADP + AMP (R00185, EC 2.7.1.20). Catalysed by adenosine kinase: 120347488.
  Adenosine <=> Adenine. Adenosine + Orthophosphate <=> Adenine + alpha-D-Ribose 1-phosphate (R01561, EC 2.4.2.1). Catalysed by purine-nucleoside phosphorylase: 120338831; purine-nucleoside/S-methyl-5'-thioadenosine phosphorylase / adenosine deaminase: 120332482.
  Xanthine => Xanthosine 5'-phosphate. Xanthosine 5'-phosphate + Diphosphate <=> Xanthine + 5-Phospho-alpha-D-ribose 1-diphosphate (R02142, EC 2.4.2.8). Catalysed by hypoxanthine phosphoribosyltransferase: 120337834.
  Xanthosine 5'-phosphate => Xanthosine. Xanthosine 5'-phosphate + H2O <=> Xanthosine + Orthophosphate (R02719, EC 3.1.3.5). Catalysed by 5'-nucleotidase: 120327836, 120338722, 120344032.
  Xanthosine <=> Xanthine. Xanthosine + Orthophosphate <=> Xanthine + alpha-D-Ribose 1-phosphate (R02297, EC 2.4.2.1). Catalysed by purine-nucleoside phosphorylase: 120338831.
  ATP => ADP. ATP + H2O <=> ADP + Orthophosphate (R00086, EC 3.6.1.15). Catalysed by nucleoside-triphosphatase: 120330152.
  ATP => AMP. ATP + H2O <=> AMP + Diphosphate (R00087, EC 3.6.1.9). Catalysed by ectonucleotide pyrophosphatase/phosphodiesterase family member 1/3: 120333394, 120340932, 120341153, 120341301.
  GTP => GMP. GTP + H2O <=> GMP + Diphosphate (R00426, EC 3.6.1.9). Catalysed by ectonucleotide pyrophosphatase/phosphodiesterase family member 1/3: 120333394, 120340932, 120341153, 120341301.
  UTP => UMP. UTP + H2O <=> UMP + Diphosphate (R00662, EC 3.6.1.9). Catalysed by ectonucleotide pyrophosphatase/phosphodiesterase family member 1/3: 120333394, 120340932, 120341153, 120341301.
  CTP => CMP. CTP + H2O <=> CMP + Diphosphate (R00515, EC 3.6.1.9). Catalysed by ectonucleotide pyrophosphatase/phosphodiesterase family member 1/3: 120333394, 120340932, 120341153, 120341301.
  XTP => Xanthosine 5'-phosphate. XTP + H2O <=> Xanthosine 5'-phosphate + Diphosphate (R02720, EC 3.6.1.66). Catalysed by XTP/dITP diphosphohydrolase: 120344374.
  dIDP <=> dITP. ATP + dIDP <=> ADP + dITP (R03530, EC 2.7.4.6). Catalysed by nucleoside-diphosphate kinase: 120328132, 120331101; adenylate/nucleoside-diphosphate kinase: 120338374.
  dITP => 2'-Deoxyinosine 5'-phosphate. dITP + H2O <=> 2'-Deoxyinosine 5'-phosphate + Diphosphate (R03531, EC 3.6.1.66). Catalysed by XTP/dITP diphosphohydrolase: 120344374.
  2'-Deoxyinosine 5'-phosphate => Deoxyinosine. 2'-Deoxyinosine 5'-phosphate + H2O <=> Deoxyinosine + Orthophosphate (R12958, EC 3.1.3.5, 3.1.3.89). Catalysed by 5'-nucleotidase: 120327836, 120338722, 120344032; 5'-deoxynucleotidase: 120340100.
  Deoxyinosine <=> Hypoxanthine. Deoxyinosine + Orthophosphate <=> Hypoxanthine + 2-Deoxy-D-ribose 1-phosphate (R02748, EC 2.4.2.1). Catalysed by purine-nucleoside phosphorylase: 120338831.
  dIDP => 2'-Deoxyinosine 5'-phosphate. dIDP + H2O <=> 2'-Deoxyinosine 5'-phosphate + Orthophosphate (R10235, EC 3.6.1.64). Catalysed by U8 snoRNA-decapping enzyme: 120345345.
  IDP <=> ITP. ATP + IDP <=> ADP + ITP (R00722, EC 2.7.4.6). Catalysed by nucleoside-diphosphate kinase: 120328132, 120331101; adenylate/nucleoside-diphosphate kinase: 120338374.
  IDP => IMP. IDP + H2O <=> IMP + Orthophosphate (R00961, EC 3.6.1.6, 3.6.1.64). Catalysed by ectonucleoside triphosphate diphosphohydrolase 5/6: 120336934; soluble calcium-activated nucleotidase 1: 120335897, 120335901; ectonucleoside triphosphate diphosphohydrolase 4: 120344495; U8 snoRNA-decapping enzyme: 120345345.
  dAMP <=> dADP. ATP + dAMP <=> ADP + dADP (R01547, EC 2.7.4.3). Catalysed by adenylate kinase: 120326259, 120335782, 120345558; adenylate kinase: 120342417; adenylate/nucleoside-diphosphate kinase: 120338374.
  dAMP => Deoxyadenosine. dAMP + H2O <=> Deoxyadenosine + Orthophosphate (R02088, EC 3.1.3.5, 3.1.3.89). Catalysed by 5'-nucleotidase: 120327836, 120338722, 120344032; 5'-deoxynucleotidase: 120340100.
  Deoxyadenosine => dAMP. ATP + Deoxyadenosine <=> ADP + dAMP (R02089, EC 2.7.1.76). Catalysed by deoxycitidine/deoxyadenosine/deoxyguanosine kinase: 120347662.
  Deoxyadenosine => Deoxyinosine. Deoxyadenosine + H2O <=> Deoxyinosine + Ammonia (R02556, EC 3.5.4.4). Catalysed by adenosine deaminase: 120331087, 120331649.
  Deoxyadenosine <=> Adenine. Deoxyadenosine + Orthophosphate <=> Adenine + 2-Deoxy-D-ribose 1-phosphate (R02557, EC 2.4.2.1). Catalysed by purine-nucleoside phosphorylase: 120338831.

Modules complete in this genome:
  Adenine ribonucleotide biosynthesis, IMP => ADP,ATP (M00049)
  Guanine ribonucleotide biosynthesis, IMP => GDP,GTP (M00050)
  Pyrimidine ribonucleotide biosynthesis, UMP => UDP/UTP,CDP/CTP (M00052)
  Deoxyribonucleotide biosynthesis, ADP/GDP/CDP/UDP => dATP/dGTP/dCTP/dUTP (M00053)
  Pyrimidine deoxyribonucleotide biosynthesis, UDP => dTTP (M00938)
  Adenine ribonucleotide degradation, AMP => Urate (M00958)
